Lactobacillus plantarum strain Nizo2776 (Tjmoutinho/Lactobacillus): Sphingolipid metabolism
Organism: Lactiplantibacillus plantarum
4 reactions and 3 genes.
The model file names no subsystems; reactions are grouped by the subsystem or pathway that their identifiers have in BiGG, VMH, KEGG or MetaCyc, so a group may be only a fragment of its pathway.

1. beta-D-Galactosyl-1,4-beta-D-glucosylceramide galactohydrolase, EC 3.2.1.23
   H2O + LacCer <=> Galactose + Glucocerebroside  (cytosol)
   Genes: 1590_._210_._peg_._1308

2. beta-D-Galactosyl-1,4-beta-D-glucosylceramide galactohydrolase, EC 3.2.1.23
   H2O + LacCer <=> beta D-Galactose + Glucocerebroside  (cytosol)
   Genes: 1590_._210_._peg_._1308

3. Sphingomyelin cholinephosphohydrolase, EC 3.1.4.12
   H2O + Sphingomyelin <=> H+ + Ceramide + Phosphocholine  (cytosol)
   Genes: 1590_._210_._peg_._2428

4. CDPcholine:sphingosine cholinephosphotransferase, EC 2.7.8.10
   CDPcholine + Sphingoid <=> CMP + H+ + Sphingosyl-phosphocholine  (cytosol)
   Genes: 1590_._210_._peg_._3186